bigg_iIT341-sbml3 (dengxiao01/model_contorl): Folate biosynthesis
Organism: Helicobacter pylori 26695
3 reactions and 3 genes.
The model file names no subsystems; reactions are grouped by the subsystem or pathway that their identifiers have in BiGG, VMH, KEGG or MetaCyc, so a group may be only a fragment of its pathway.

1. mnxr102311c3, EC 2.6.1.85
   chorismate + NH4(+) -> 4-amino-4-deoxychorismate + H2O  (cytoplasm)
   Genes: HP_0293

2. mnxr151400c3, EC 4.1.2.25
   a 7,8-dihydroneopterin -> 6-hydroxymethyl-7,8-dihydropterin + glycolaldehyde  (cytoplasm)
   Genes: HP_1510

3. mnxr140386c3, EC 2.5.1.15
   4-aminobenzoate + 6-hydroxymethyl-7,8-dihydropterin -> 7,8-dihydropteroate + H2O  (cytoplasm)
   Genes: folP;C694_06360;HP_1232

Genes: HP_0293, folP;C694_06360;HP_1232, HP_1510